Cardiolipin Biosynthesis CL(20:5(5Z,8Z,11Z,14Z,17Z)/18:0/20:2(11Z,14Z)/20:5(5Z,8Z,11Z,14Z,17Z)) (SMP0238797)

Organism: Homo sapiens
Category: Metabolite Pathway / Metabolic

Summary
Cardiolipin (CL) is an important component of the inner mitochondrial membrane where it constitutes about 20% of the total lipid composition. It is essential for the optimal function of numerous enzymes that are involved in mitochondrial energy metabolism (Wikipedia). Cardiolipin biosynthesis occurs mainly in the mitochondria, but there also exists an alternative synthesis route for CDP-diacylglycerol that takes place in the endoplasmic reticulum. This second route may supplement this pathway. All membrane-localized enzymes are coloured dark green in the image. First, dihydroxyacetone phosphate (or glycerone phosphate) from glycolysis is used by the cytosolic enzyme glycerol-3-phosphate dehydrogenase [NAD(+)] to synthesize sn-glycerol 3-phosphate. Second, the mitochondrial outer membrane enzyme glycerol-3-phosphate acyltransferase esterifies an acyl-group to the sn-1 position of sn-glycerol 3-phosphate to form 1-acyl-sn-glycerol 3-phosphate (lysophosphatidic acid or LPA). Third, the enzyme 1-acyl-sn-glycerol-3-phosphate acyltransferase converts LPA into phosphatidic acid (PA or 1,2-diacyl-sn-glycerol 3-phosphate) by esterifying an acyl-group to the sn-2 position of the glycerol backbone. PA is then transferred to the inner mitochondrial membrane to continue cardiolipin synthesis. Fourth, magnesium-dependent phosphatidate cytidylyltransferase catalyzes the conversion of PA into CDP-diacylglycerol. Fifth, CDP-diacylglycerol--glycerol-3-phosphate 3-phosphatidyltransferase synthesizes phosphatidylglycerophosphate (PGP). Sixth, phosphatidylglycerophosphatase and protein-tyrosine phosphatase dephosphorylates PGP to form phosphatidylglycerol (PG). Last, cardiolipin synthase catalyzes the synthesis of cardiolipin by transferring a phosphatidyl group from a second CDP-diacylglycerol to PG. It requires a divalent metal cation cofactor.

Proteins
Glycerol-3-phosphate dehydrogenase [NAD(+)], cytoplasmic (GPD1, P21695); 1-Acyl-sn-glycerol-3-phosphate acyltransferase epsilon (AGPAT5, Q9NUQ2); Phosphatidate cytidylyltransferase 2 (CDS2, O95674); CDP-diacylglycerol--glycerol-3-phosphate 3-phosphatidyltransferase, mitochondrial (PGS1, Q32NB8); Phosphatidylglycerophosphatase and protein-tyrosine phosphatase 1 (PTPMT1, Q8WUK0); Cardiolipin synthase (CRLS1, Q9UJA2); Glycerol-3-phosphate acyltransferase

Genes in the diagram
GPAM

Metabolites
Coenzyme A; Cytidine monophosphate; Cytidine triphosphate; Dihydroxyacetone phosphate; Eicosapentaenoyl-CoA; Glycerol 3-phosphate; Hydrogen Ion; LysoPA(20:5(5Z,8Z,11Z,14Z,17Z)/0:0); NAD; NADH; PA(20:5(5Z,8Z,11Z,14Z,17Z)/18:0); PG(16:0/16:0); Phosphate; Pyrophosphate; Stearoyl-CoA; Water

Reactions among these elements
1. Dihydroxyacetone phosphate + NADH => Glycerol 3-phosphate + NAD; enzyme: Glycerol-3-phosphate dehydrogenase [NAD(+)], cytoplasmic (GPD1)
2. Eicosapentaenoyl-CoA + Glycerol 3-phosphate => Coenzyme A + LysoPA(20:5(5Z,8Z,11Z,14Z,17Z)/0:0); enzyme: Glycerol-3-phosphate acyltransferase (GPAM)

References
PMID 16678169, PMID 21173190, PMID 22409430, PMID 16460752, PMID 24549054, PMID 7772607, PMID 14702039, PMID 17974005